One subsystem of SRR9222043.asm1 (Gibbons-Lab/2021_microbiome_course_data), a genome-scale metabolic model of an organism or community that the file does not name: 12 reactions and 7 genes.
The model file names no subsystems; reactions are grouped by the subsystem or pathway that their identifiers have in BiGG, VMH, KEGG or MetaCyc, so a group may be only a fragment of its pathway.

- H2O + Two linked disacharide pentapeptide and tripeptide murein units (uncrosslinked, middle of chain) => D-Alanine + Two linked disacharide tetrapeptide and tripeptide murein units (uncrosslinked, middle of chain) in the periplasm. Murein D,D-carboxypeptidase (murein5p3p) (periplasm) (EC 3.4.16.4), encoded by k141_182_10 or k141_5_2.
- H2O + Two linked disacharide tetrapeptide and tripeptide murein units (uncrosslinked, middle of chain) => D-Alanine + Two linked disacharide tripeptide murein units (uncrosslinked, middle of chain) in the periplasm. Murein L,D-carboxypeptidase (murein4p3p) (periplasm) (EC 3.4.17.13), no gene assigned.
- 2 Undecaprenyl-diphospho-N-acetylmuramoyl-(N-acetylglucosamine)-L-ala-D-glu-meso-2,6-diaminopimeloyl-D-ala-D-ala [cytosol] => 2 H+ [cytosol] + Two linked disacharide pentapeptide murein units (uncrosslinked, middle of chain) [periplasm] + 2 Undecaprenyl diphosphate [cytosol]. Murein polymerizing transglycosylase, encoded by k141_116_69 or k141_116_94 or k141_166_21 or k141_45_147 or (k141_116_94 and k141_166_21) or (k141_116_94 and k141_45_147).
- Two linked disacharide pentapeptide murein units (uncrosslinked, middle of chain) => D-Alanine + Two disacharide linked murein units, pentapeptide crosslinked tetrapeptide (A2pm->D-ala) (middle of chain) in the periplasm. Murein crosslinking transpeptidase 1A:(A2pm->D-ala) (periplasm), encoded by k141_116_127 or k141_166_21 or k141_45_147.
- H2O + Two disacharide linked murein units, pentapeptide crosslinked tetrapeptide (A2pm->D-ala) (middle of chain) => D-Alanine + Two disacharide linked murein units, tetrapeptide corsslinked tetrapeptide (A2pm->D-ala) (middle of chain) in the periplasm. Murein D,D-carboxypeptidase (murein5px4p) (periplasm) (EC 3.4.16.4), encoded by k141_182_10 or k141_5_2.
- Two linked disacharide pentapeptide murein units (uncrosslinked, middle of chain) => D-Alanyl-D-alanine + Two disacharide linked murein units, pentapeptide corsslinked tripeptide (A2pm->A2pm) (middle of chain) in the periplasm. Murein crosslinking transpeptidase 1B:(A2pm->A2pm) (periplasm), encoded by k141_166_21 or k141_45_147.
- H2O + Two linked disacharide pentapeptide murein units (uncrosslinked, middle of chain) => D-Alanine + Two linked disacharide pentapeptide and tetrapeptide murein units (uncrosslinked, middle of chain) in the periplasm. Murein D,D-carboxypeptidase (murein5p5p) (periplasm) (EC 3.4.16.4), encoded by k141_182_10 or k141_5_2.
- H2O + Two linked disacharide pentapeptide and tetrapeptide murein units (uncrosslinked, middle of chain) => D-Alanine + Two linked disacharide tetrapeptide murein units (uncrosslinked, middle of chain) in the periplasm. Murein D,D-carboxypeptidase (murein5p4p) (periplasm) (EC 3.4.16.4), encoded by k141_182_10 or k141_5_2.
- H2O + Two linked disacharide tetrapeptide murein units (uncrosslinked, middle of chain) => D-Alanine + Two linked disacharide tetrapeptide and tripeptide murein units (uncrosslinked, middle of chain) in the periplasm. Murein L,D-carboxypeptidase (murein4p4p) (periplasm) (EC 3.4.17.13), no gene assigned.
- Two linked disacharide pentapeptide murein units (uncrosslinked, middle of chain) [periplasm] + Undecaprenyl-diphospho-N-acetylmuramoyl-(N-acetylglucosamine)-L-ala-D-glu-meso-2,6-diaminopimeloyl-D-ala-D-ala [cytosol] => H+ [cytosol] + Three linked disacharide pentapeptide murein units (uncrosslinked, middle of chain) [periplasm] + Undecaprenyl diphosphate [cytosol]. Murein polymerizing transglycosylase 2 (three linked units), encoded by k141_116_94 or k141_166_21 or k141_45_147 or (k141_116_94 and k141_166_21) or (k141_116_94 and k141_45_147).
- Three linked disacharide pentapeptide murein units (uncrosslinked, middle of chain) => 2 D-Alanine + Three disacharide linked murein units (pentapeptide crosslinked tetrapeptide (A2pm->D-ala) tetrapeptide corsslinked tetrapeptide (A2pm->D-ala)) (middle of chain) in the periplasm. Murein crosslinking transpeptidase 1A:(A2pm->D-ala) (periplasm), encoded by k141_116_127 or k141_166_21 or k141_45_147.
- H2O + Three disacharide linked murein units (pentapeptide crosslinked tetrapeptide (A2pm->D-ala) tetrapeptide corsslinked tetrapeptide (A2pm->D-ala)) (middle of chain) => D-Alanine + Three disacharide linked murein units (tetrapeptide crosslinked tetrapeptide (A2pm->D-ala) & tetrapeptide corsslinked tetrapeptide (A2pm->D-ala)) (middle of chain) in the periplasm. Murein D,D-carboxypeptidase (murein5px4px4p) (periplasm) (EC 3.4.16.4), encoded by k141_182_10 or k141_5_2.

Subsystem: Murein Biosynthesis